Lactobacillus plantarum strain LZ95 (Tjmoutinho/Lactobacillus): Reactions with no subsystem (part 1 of 2)
Organism: Lactiplantibacillus plantarum
287 reactions and 248 genes.

reaction | equation | compartment | EC | gene rule | PMID
rxn00390_c: N-Acyl-L-aspartate amidohydrolase | H2O + N-Acyl-L-aspartate ⇌ L-Aspartate + Carboxylic acid | cytosol | 3.5.1.15 | 1590_._175_._peg_._1077 | -
rxn12637_c: aminopeptidase | H2O + gly-asp-L ⇌ Glycine + L-Aspartate | cytosol | 3.4.13.18 | 1590_._175_._peg_._223 or 1590_._175_._peg_._2014 | -
rxn12846_c: Gly-Phe aminopeptidase | H2O + Gly-Phe ⇌ Glycine + L-Phenylalanine | cytosol | 3.4.11.2 | 1590_._175_._peg_._223 or 1590_._175_._peg_._2014 | -
rxn12641_c: aminopeptidase | H2O + L-alanylglycine ⇌ Glycine + L-Alanine | cytosol | 3.4.13.18 | 1590_._175_._peg_._223 or 1590_._175_._peg_._2014 | -
rxn12847_c: Gly-Try aminopeptidase | H2O + Gly-Tyr ⇌ Glycine + L-Tyrosine | cytosol | 3.4.11.2 | 1590_._175_._peg_._223 or 1590_._175_._peg_._2014 | -
rxn12646_c: aminopeptidase | H2O + Gly-Gln ⇌ Glycine + L-Glutamine | cytosol | 3.4.13.18 | 1590_._175_._peg_._223 or 1590_._175_._peg_._2014 | -
rxn12844_c: Gly-Cys aminopeptidase | H2O + Gly-Cys ⇌ Glycine + L-Cysteine | cytosol | 3.4.11.2 | 1590_._175_._peg_._223 or 1590_._175_._peg_._2014 | -
rxn12634_c: methionyl aminopeptidase | H2O + gly-glu-L ⇌ L-Glutamate + Glycine | cytosol | - | 1590_._175_._peg_._223 or 1590_._175_._peg_._2014 | -
rxn01210_c: 10-Formyltetrahydrofolate:L-glutamate ligase (ADP-forming) | ATP + L-Glutamate + 10-Formyltetrahydrofolate → ADP + Phosphate + H+ + 10-Formyl-THF-L-glutamate | cytosol | 6.3.2.12, 6.3.2.17 | (1590_._175_._peg_._1386 or 1590_._175_._peg_._485) and (1590_._175_._peg_._1386 or 1590_._175_._peg_._485) | -
rxn12640_c: methionyl aminopeptidase | H2O + ala-L-glu-L ⇌ L-Glutamate + L-Alanine | cytosol | - | 1590_._175_._peg_._223 or 1590_._175_._peg_._2014 | -
rxn02339_c: 4-Hydroxy-L-glutamate:2-oxoglutarate aminotransferase | 2-Oxoglutarate + 4-Hydroxy-L-glutamate ⇌ L-Glutamate + 4-Hydroxy-2-oxoglutarate | cytosol | 2.6.1.23 | 1590_._175_._peg_._1022 or 1590_._175_._peg_._1023 or 1590_._175_._peg_._1881 or 1590_._175_._peg_._2153 or 1590_._175_._peg_._2155 or 1590_._175_._peg_._2246 or 1590_._175_._peg_._2622 | -
rxn00181_c: ATP:L-glutamate 1-phosphotransferase | ATP + L-Glutamate + H+ ⇌ ADP + L-Glutamyl 1-phosphate | cytosol | 2.7.2.13 | 1590_._175_._peg_._2696 | -
bio1: GramPositiveBiomass auto biomass | 41.2914 ATP + 0.00793966 NAD + 0.00793966 NADP + 0.00793966 CoA + 0.00793966 FAD + 0.00793966 Pyridoxal phosphate + 0.00793966 S-Adenosyl-L-methionine + 0.261005 L-Glutamate + 0.00793966 Heme + 0.00793966 Mn2+ + 0.409331 Glycine + 0.00793966 Zn2+ + 0.267561 L-Alanine + 0.0424026 GTP + 0.323695 L-Lysine + 0.148326 L-Aspartate + 0.00793966 GSH + 0.00793966 Sulfate + 0.193398 L-Arginine + 0.0261242 CTP + 0.261005 L-Glutamine + 0.216753 L-Serine + 0.00793966 TPP + 0.00793966 Cu2+ + 0.113498 L-Methionine + 0.0282247 UTP + 0.00793966 Ca2+ + 0.0544956 L-Tryptophan + 0.176189 L-Phenylalanine + 41.257 H+ + 0.11104 L-Tyrosine + 0.056954 L-Cysteine + 0.00793966 Tetrahydrofolate + 0.00793966 Cl- + 0.34746 L-Leucine + 0.0149236 dATP + 0.00793966 Putrescine + 0.0819482 L-Histidine + 0.161028 L-Proline + 0.148326 L-Asparagine + 0.00793966 Co2+ + 0.307716 L-Valine + 0.186842 L-Threonine + 0.00793966 Calomide + 0.00793966 10-Formyltetrahydrofolate + 0.00793966 K+ + 0.00793966 Riboflavin + 0.0119513 dGTP + 0.00793966 Mg + 0.00793966 Spermidine + 0.270429 L-Isoleucine + 0.00793966 5-Methyltetrahydrofolate + 0.0119513 dCTP + 0.0149236 TTP + 0.00793966 Siroheme + 0.00180606 Bactoprenyl diphosphate + 0.00793966 Fe2+ + 0.00793966 fe3 + 0.00180606 tcam + 0.00793966 ACP + 0.00793966 2-Demethylmenaquinone 8 + 0.00793966 Menaquinone 8 + 0.00858713 phosphatidylethanolamine dioctadecanoyl + 0.00858713 Phosphatidylglycerol dioctadecanoyl + 0.00793966 Ubiquinone-8 + 0.00180606 Peptidoglycan polymer (n subunits) + 0.00180606 glycerol teichoic acid (n=45), linked, unsubstituted + 0.00180606 glycerol teichoic acid (n=45), linked, D-ala substituted + 0.00180606 glycerol teichoic acid (n=45), linked, glucose substituted + 0.00858713 Diisoheptadecanoylphosphatidylethanolamine + 0.00858713 Dianteisoheptadecanoylphosphatidylethanolamine + 0.00858713 Diisoheptadecanoylphosphatidylglycerol + 0.00858713 Dianteisoheptadecanoylphosphatidylglycerol + 0.00180606 Stearoyllipoteichoic acid (n=24), linked, unsubstituted + 0.00180606 Isoheptadecanoyllipoteichoic acid (n=24), linked, unsubstituted + 0.00180606 Anteisoheptadecanoyllipoteichoic acid (n=24), linked, unsubstituted + 0.00180606 Stearoyllipoteichoic acid (n=24), linked, glucose substituted + 0.00180606 Isoheptadecanoyllipoteichoic acid (n=24), linked, glucose substituted + 0.00180606 Anteisoheptadecanoyllipoteichoic acid (n=24), linked, glucose substituted + 0.00180606 Stearoyllipoteichoic acid (n=24), linked, N-acetyl-D-glucosamine + 0.00180606 Isoheptadecanoyllipoteichoic acid (n=24), linked, N-acetyl-D-glucosamine + 0.00180606 Anteisoheptadecanoyllipoteichoic acid (n=24), linked, N-acetyl-D-glucosamine + 0.00180606 Stearoyllipoteichoic acid (n=24), linked, D-alanine substituted + 0.00180606 Isoheptadecanoyllipoteichoic acid (n=24), linked, D-alanine substituted + 0.00180606 Anteisoheptadecanoyllipoteichoic acid (n=24), linked, D-alanine substituted + 0.00858713 Stearoylcardiolipin (B. subtilis) + 0.00858713 Isoheptadecanoylcardiolipin (B. subtilis) + 0.00858713 Anteisoheptadecanoylcardiolipin (B. subtilis) + Protein biosynthesis + DNA replication + RNA transcription → 45.354 H2O + 41.257 ADP + 41.2491 Phosphate + 0.184896 PPi + 0.00793966 Dimethylbenzimidazole + 0.00793966 Cobinamide + Biomass + 0.00793966 apo-ACP + 0.00722423 Peptidoglycan polymer (n-1 subunits) | cytosol | - | - | -
rxn10195_c: Teichoic acid (glucose substituted) export | Prenol-45n teichoic acid-glucose substituted + Peptidoglycan polymer (n-1 subunits) ⇌ H+ + Undecaprenylphosphate + glycerol teichoic acid (n=45), linked, glucose substituted | cytosol | 3.6.3.40 | 1590_._175_._peg_._304 and 1590_._175_._peg_._305 | -
rxn10194_c: Teichoic acid (unsubstituted) export | Prenol-45n teichoic acid + Peptidoglycan polymer (n-1 subunits) ⇌ H+ + Undecaprenylphosphate + glycerol teichoic acid (n=45), linked, unsubstituted | cytosol | 3.6.3.40 | 1590_._175_._peg_._304 and 1590_._175_._peg_._305 | -
rxn10196_c: Teichoic acid (D-alanine substituted) export | Prenol-45n teichoic acid-alanine substituted + Peptidoglycan polymer (n-1 subunits) ⇌ H+ + Undecaprenylphosphate + glycerol teichoic acid (n=45), linked, D-ala substituted | cytosol | 3.6.3.40 | 1590_._175_._peg_._304 and 1590_._175_._peg_._305 | -
rxn10199_c: Peptidoglycan subunit synthesis | Undecaprenyl-diphospho-N-acetylmuramoyl--N-acetylglucosamine-L-ala-D-glu-meso-2-6-diaminopimeloyl-D-ala-D-ala + Peptidoglycan polymer (n-1 subunits) ⇌ Bactoprenyl diphosphate + Peptidoglycan polymer (n subunits) | cytosol | - | 1590_._175_._peg_._1870 or 1590_._175_._peg_._2150 | -
rxn12644_c: methionyl aminopeptidase | H2O + ala-L-Thr-L ⇌ L-Alanine + L-Threonine | cytosol | - | 1590_._175_._peg_._223 or 1590_._175_._peg_._2014 | -
rxn12639_c: aminopeptidase | H2O + Ala-Gln ⇌ L-Alanine + L-Glutamine | cytosol | 3.4.13.18 | 1590_._175_._peg_._223 or 1590_._175_._peg_._2014 | -
rxn12633_c: aminopeptidase | H2O + ala-L-asp-L ⇌ L-Alanine + L-Aspartate | cytosol | 3.4.13.18 | 1590_._175_._peg_._223 or 1590_._175_._peg_._2014 | -
rxn12642_c: aminopeptidase | H2O + Ala-His ⇌ L-Alanine + L-Histidine | cytosol | 3.4.13.18 | 1590_._175_._peg_._223 or 1590_._175_._peg_._2014 | -
rxn12636_c: methionyl aminopeptidase | H2O + H+ + met-L-ala-L ⇌ L-Alanine + L-Methionine | cytosol | - | 1590_._175_._peg_._223 or 1590_._175_._peg_._2014 | -
rxn12635_c: aminopeptidase | H2O + Gly-Met ⇌ Glycine + L-Methionine | cytosol | 3.4.13.18 | 1590_._175_._peg_._223 or 1590_._175_._peg_._2014 | -
rxn12845_c: Gly-Leu aminopeptidase | H2O + Gly-Leu ⇌ Glycine + L-Leucine | cytosol | 3.4.11.2 | 1590_._175_._peg_._223 or 1590_._175_._peg_._2014 | -
rxn03094_c: Glycodeoxycholate amidohydrolase | H2O + Glycodeoxycholate ⇌ Glycine + Deoxycholate | cytosol | 3.5.1.24 | 1590_._175_._peg_._1673 | -
rxn12645_c: methionyl aminopeptidase | H2O + gly-asn-L ⇌ Glycine + L-Asparagine | cytosol | - | 1590_._175_._peg_._223 or 1590_._175_._peg_._2014 | -
rxn03095_c: Taurodeoxycholate amidohydrolase | H2O + Taurodeoxycholate ⇌ Taurine + Deoxycholate | cytosol | 3.5.1.24 | 1590_._175_._peg_._1673 | -
rxn00859_c: L-Histidinol:NAD+ oxidoreductase | H2O + 2 NAD + L-Histidinol ⇌ 2 NADH + 3 H+ + L-Histidine | cytosol | 1.1.1.23 | 1590_._175_._peg_._1119 | -
rxn09310_c: thiazole phosphate synthesis | ATP + L-Tyrosine + L-Cysteine + 1-deoxy-D-xylulose5-phosphate → H2O + CO2 + PPi + AMP + L-Alanine + 2 H+ + 4-Methyl-5--2-phosphoethyl-thiazole + 4-Hydroxy-benzylalcohol | cytosol | - | 1590_._175_._peg_._1513 | -
rxn01816_c: O-Succinyl-L-homoserine succinate-lyase (adding cysteine) | Succinate + H+ + Cystathionine ⇌ L-Cysteine + O-Succinyl-L-homoserine | cytosol | 2.5.1.48 | 1590_._175_._peg_._1062 | -
rxn06062_c: O-Acylcarnitine acylhydrolase | H2O + O-Acylcarnitine ⇌ Carboxylic acid + H+ + Carnitine | cytosol | 3.1.1.28 | 1590_._175_._peg_._1477 | -
rxn07056_c: rxn07056 | H2O + Amide ⇌ NH3 + Carboxylic acid | cytosol | 3.5.1.1, 3.5.1.12, 3.5.1.19 | 1590_._175_._peg_._1110 or 1590_._175_._peg_._2899 or 1590_._175_._peg_._3041 or 1590_._175_._peg_._58 | -
rxn10298_c: palmitoyl-lipoteichoic acid synthesis (n=24), linked, glucose substituted | 24 UDP-glucose + Palmitoyllipoteichoic acid (n=24), linked, unsubstituted ⇌ 24 UDP + Palmitoyllipoteichoic acid (n=24), linked, glucose substituted | cytosol | 2.4.1.52 | 1590_._175_._peg_._2225 or 1590_._175_._peg_._2226 or 1590_._175_._peg_._2227 or 1590_._175_._peg_._2232 | -
rxn05457_c: [Acyl-carrier-protein] acetyltransferase | CoA + Myristoyl-ACP ⇌ Myristoyl-CoA + ACP | cytosol | - | 1590_._175_._peg_._1944 | -
rxn05459_c: stearyl-ACP:[acyl-carrier-protein] transferase | CoA + H+ + Octodecanoyl-ACP ⇌ strcoa + ACP | cytosol | 2.3.1.3 | 1590_._175_._peg_._1944 | -
rxn05453_c: 13-methyl-tetra-decanoyl-ACP:[acyl-carrier-protein] transferase | CoA + 2 H+ + 13-methyl-tetra-decanoyl-ACP ⇌ fa3coa + ACP | cytosol | 2.3.1.0 | 1590_._175_._peg_._1944 | -
rxn05358_c: 2-methylbutanoyl-CoA:[acyl-carrier-protein] transferase | 2-Methylbutyryl-CoA + ACP ⇌ CoA + H+ + 2-methylbutyryl-ACP | cytosol | 2.3.1.0 | 1590_._175_._peg_._1944 | -
rxn05359_c: 4-methyl-3-oxo-hexanoyl-ACP:malonyl-[acyl-carrier-protein] C-acyltransferase (decarboxylating) | Malonyl-acyl-carrierprotein- + 2-methylbutyryl-ACP → CO2 + ACP + 4-methyl-3-oxo-hexanoyl-ACP | cytosol | 2.3.1.0 | (1590_._175_._peg_._1946 or 1590_._175_._peg_._2824) and 1590_._175_._peg_._1942 | -
rxn05408_c: 2-methylpropionyl-CoA:[acyl-carrier-protein] transferase | Isobutyryl-CoA + ACP ⇌ CoA + H+ + isobutyryl-ACP | cytosol | 2.3.1.0 | 1590_._175_._peg_._1944 | -
rxn05409_c: 2-methylpropionyl-ACP:malonyl-[acyl-carrier-protein] C-acyltransferase (decarboxylating) | Malonyl-acyl-carrierprotein- + isobutyryl-ACP → CO2 + ACP + 4-methyl-3-oxo-pentanoyl-ACP | cytosol | 2.3.1.0 | (1590_._175_._peg_._1946 or 1590_._175_._peg_._2824) and 1590_._175_._peg_._1942 | -
rxn05452_c: 14-methyl-hexa-decanoyl-ACP:[acyl-carrier-protein] transferase | CoA + 2 H+ + 14-methyl-hexa-decanoyl-ACP ⇌ fa12coa + ACP | cytosol | 2.3.1.0 | 1590_._175_._peg_._1944 | -
rxn10206_c: anteisoheptadecanoyl-glycerol-3-phosphate O-acyltransferase | Glycerol-3-phosphate + fa12coa → CoA + 1-anteisoheptadecanoyl-sn-glycerol 3-phosphate | cytosol | 2.3.1.15 | - | -
rxn10215_c: anteisoheptadecanoyl-1-acylglycerol-3-phosphate O-acyltransferase | fa12coa + 1-anteisoheptadecanoyl-sn-glycerol 3-phosphate → CoA + H+ + 1,2-dianteisoheptadecanoyl-sn-glycerol 3-phosphate | cytosol | 2.3.1.51 | - | -
rxn10221_c: anteisoheptadecanoyl-phosphatidate cytidylyltransferase | CTP + 1,2-dianteisoheptadecanoyl-sn-glycerol 3-phosphate ⇌ PPi + H+ + CDP-1,2-dianteisoheptadecanoylglycerol | cytosol | 2.7.7.41 | 1590_._175_._peg_._1631 | -
rxn10260_c: anteisoheptadecanoyl-CDPdiacylglycerol:sn-glycerol-3-phosphate 3-phosphatidyltransferase | Glycerol-3-phosphate + CDP-1,2-dianteisoheptadecanoylglycerol ⇌ CMP + Dianteisoheptadecanoylphosphatidylglycerophosphate | cytosol | 2.7.8.5 | 1590_._175_._peg_._1401 | -
rxn10266_c: anteisoheptadecanoyl-Phosphatidylglycerophosphate phosphohydrolase | H2O + Dianteisoheptadecanoylphosphatidylglycerophosphate → Phosphate + H+ + Dianteisoheptadecanoylphosphatidylglycerol | cytosol | 3.1.3.27 | - | -
rxn10338_c: anteisoheptadecanoyl-cardiolipin synthase | 2 Dianteisoheptadecanoylphosphatidylglycerol → Glycerol + Anteisoheptadecanoylcardiolipin (B. subtilis) | cytosol | - | - | -
rxn08669_c: Glycerophosphodiester phosphodiesterase (Glycerophosphoglycerol) | H2O + Glycerophosphoglycerol ⇌ H+ + Glycerol-3-phosphate + Glycerol | cytosol | 3.1.4.46 | 1590_._175_._peg_._1102 or 1590_._175_._peg_._2029 or 1590_._175_._peg_._2211 | -
rxn10262_c: isopentadecanoyl-CDPdiacylglycerol:sn-glycerol-3-phosphate 3-phosphatidyltransferase | Glycerol-3-phosphate + CDP-1,2-diisopentadecanoylglycerol ⇌ CMP + Diisopentadecanoylphosphatidylglycerophosphate | cytosol | 2.7.8.5 | 1590_._175_._peg_._1401 | -
rxn10263_c: anteisopentadecanoyl-CDPdiacylglycerol:sn-glycerol-3-phosphate 3-phosphatidyltransferase | Glycerol-3-phosphate + CDP-1,2-dianteisopentadecanoylglycerol ⇌ CMP + Dianteisopentadecanoylphosphatidylglycerophosphate | cytosol | 2.7.8.5 | 1590_._175_._peg_._1401 | -
rxn09111_c: Phosphatidylglycerol synthase (n-C16:0) | Glycerol-3-phosphate + CDP-1,2-dihexadecanoylglycerol ⇌ CMP + Phosphatidylglycerophosphate dihexadecanoyl | cytosol | 2.7.8.5 | 1590_._175_._peg_._1401 | -
rxn09114_c: Phosphatidylglycerol synthase (n-C18:1) | Glycerol-3-phosphate + CDP-1,2-dioctadec-11-enoylglycerol ⇌ CMP + Phosphatidylglycerophosphate dioctadec-11-enoyl | cytosol | 2.7.8.5 | 1590_._175_._peg_._1401 | -
rxn10264_c: isohexadecanoyl-CDPdiacylglycerol:sn-glycerol-3-phosphate 3-phosphatidyltransferase | Glycerol-3-phosphate + CDP-1,2-diisohexadecanoylglycerol ⇌ CMP + Diisohexadecanoylphosphatidylglycerophosphate | cytosol | 2.7.8.5 | 1590_._175_._peg_._1401 | -
rxn09113_c: Phosphatidylglycerol synthase (n-C18:0) | Glycerol-3-phosphate + CDP-1,2-dioctadecanoylglycerol ⇌ CMP + Phosphatidylglycerophosphate dioctadecanoyl | cytosol | 2.7.8.5 | 1590_._175_._peg_._1401 | -
rxn09110_c: Phosphatidylglycerol synthase (n-C14:1) | Glycerol-3-phosphate + CDP-1,2-ditetradec-7-enoylglycerol ⇌ CMP + Phosphatidylglycerophosphate ditetradec-7-enoyl | cytosol | 2.7.8.5 | 1590_._175_._peg_._1401 | -
rxn09109_c: Phosphatidylglycerol synthase (n-C14:0) | Glycerol-3-phosphate + CDP-1,2-ditetradecanoylglycerol ⇌ CMP + Phosphatidylglycerophosphate ditetradecanoyl | cytosol | 2.7.8.5 | 1590_._175_._peg_._1401 | -
rxn10259_c: isoheptadecanoyl-CDPdiacylglycerol:sn-glycerol-3-phosphate 3-phosphatidyltransferase | Glycerol-3-phosphate + CDP-1,2-diisoheptadecanoylglycerol ⇌ CMP + Diisoheptadecanoylphosphatidylglycerophosphate | cytosol | 2.7.8.5 | 1590_._175_._peg_._1401 | -
rxn10265_c: isoheptadecanoyl-Phosphatidylglycerophosphate phosphohydrolase | H2O + Diisoheptadecanoylphosphatidylglycerophosphate → Phosphate + H+ + Diisoheptadecanoylphosphatidylglycerol | cytosol | 3.1.3.27 | - | -
rxn10337_c: isoheptadecanoyl-cardiolipin synthase | 2 Diisoheptadecanoylphosphatidylglycerol → Glycerol + Isoheptadecanoylcardiolipin (B. subtilis) | cytosol | - | - | -
rxn10261_c: isotetradecanoyl-CDPdiacylglycerol:sn-glycerol-3-phosphate 3-phosphatidyltransferase | Glycerol-3-phosphate + CDP-1,2-diisotetradecanoylglycerol ⇌ CMP + Diisotetradecanoylphosphatidylglycerophosphate | cytosol | 2.7.8.5 | 1590_._175_._peg_._1401 | -
rxn09108_c: Phosphatidylglycerol synthase (n-C12:0) | Glycerol-3-phosphate + CDP-1,2-didodecanoylglycerol ⇌ CMP + Phosphatidylglycerophosphate didodecanoyl | cytosol | 2.7.8.5 | 1590_._175_._peg_._1401 | -
rxn09112_c: Phosphatidylglycerol synthase (n-C16:1) | Glycerol-3-phosphate + CDP-1,2-dihexadec-9-enoylglycerol ⇌ CMP + Phosphatidylglycerophosphate dihexadec-9-enoyl | cytosol | 2.7.8.5 | 1590_._175_._peg_._1401 | -
rxn08822_c: Lysophospholipase L2 (2-acylglycerophosphotidate, n-C18:0) | 2 H+ + Glycerol-3-phosphate + ocdca → H2O + 2-octadecanoyl-sn-glycerol 3-phosphate | cytosol | 3.1.1.5 | - | -
rxn09128_c: Phospholipase A1 (phosphatidate, n-C18:0) (periplasm) | H+ + ocdca + 2-octadecanoyl-sn-glycerol 3-phosphate → H2O + 1,2-dioctadecanoyl-sn-glycerol 3-phosphate | cytosol | 3.1.1.32 | - | -
rxn08311_c: CDP-diacylglycerol synthetase (n-C18:0) | CTP + 1,2-dioctadecanoyl-sn-glycerol 3-phosphate ⇌ PPi + H+ + CDP-1,2-dioctadecanoylglycerol | cytosol | 2.7.7.41 | 1590_._175_._peg_._1631 | -
rxn08299_c: diacylglycerol kinase (n-C18:0) | ADP + 1,2-dioctadecanoyl-sn-glycerol 3-phosphate → ATP + 1,2-Diacyl-sn-glycerol dioctadecanoyl | cytosol | 2.7.1.107 | - | -
rxn10282_c: stearoyl-UDP-glucosyltransferase (monoglucosyl) | UDP-glucose + 1,2-Diacyl-sn-glycerol dioctadecanoyl → UDP + Monoglucosyl-1,2 distearoylglycerol | cytosol | - | - | -
rxn10273_c: stearoyl-UDP-glucosyltransferase (diglucosyl) | UDP-glucose + Monoglucosyl-1,2 distearoylglycerol → UDP + Diglucosyl-1,2 distearoylglycerol | cytosol | - | - | -
rxn10291_c: stearoyl-lipoteichoic acid synthesis (n=24), linked, unsubstituted | 24 CDPglycerol + Diglucosyl-1,2 distearoylglycerol → 24 CMP + 24 H+ + Stearoyllipoteichoic acid (n=24), linked, unsubstituted | cytosol | 2.7.8.12 | - | -
rxn10300_c: stearoyl-lipoteichoic acid synthesis (n=24), linked, glucose substituted | 24 UDP-glucose + Stearoyllipoteichoic acid (n=24), linked, unsubstituted ⇌ 24 UDP + Stearoyllipoteichoic acid (n=24), linked, glucose substituted | cytosol | 2.4.1.52 | 1590_._175_._peg_._2225 or 1590_._175_._peg_._2226 or 1590_._175_._peg_._2227 or 1590_._175_._peg_._2232 | -
rxn10318_c: stearoyl-lipoteichoic acid synthesis (n=24), unlinked, D-alanine substituted | 24 ATP + 24 D-Alanine + Stearoyllipoteichoic acid (n=24), linked, unsubstituted → 24 PPi + 24 AMP + 48 H+ + Stearoyllipoteichoic acid (n=24), linked, D-alanine substituted | cytosol | - | 1590_._175_._peg_._1661 | -
rxn10309_c: stearoyl-lipoteichoic acid synthesis (n=24), linked, N-acetylglucosamine substituted | 24 UDP-N-acetylglucosamine + Stearoyllipoteichoic acid (n=24), linked, unsubstituted → 24 UDP + Stearoyllipoteichoic acid (n=24), linked, N-acetyl-D-glucosamine | cytosol | 2.7.8.- | - | -
rxn10205_c: isoheptadecanoyl-glycerol-3-phosphate O-acyltransferase | Glycerol-3-phosphate + fa11coa → CoA + 1-isoheptadecanoyl-sn-glycerol 3-phosphate | cytosol | 2.3.1.15 | - | -
rxn10214_c: isoheptadecanoyl-1-acylglycerol-3-phosphate O-acyltransferase | fa11coa + 1-isoheptadecanoyl-sn-glycerol 3-phosphate → CoA + H+ + 1,2-diisoheptadecanoyl-sn-glycerol 3-phosphate | cytosol | 2.3.1.51 | - | -
rxn10220_c: isoheptadecanoyl-phosphatidate cytidylyltransferase | CTP + 1,2-diisoheptadecanoyl-sn-glycerol 3-phosphate ⇌ PPi + H+ + CDP-1,2-diisoheptadecanoylglycerol | cytosol | 2.7.7.41 | 1590_._175_._peg_._1631 | -
rxn10226_c: isoheptadecanoyl-CDPdiacylglycerol-serine O-phosphatidyltransferase | L-Serine + CDP-1,2-diisoheptadecanoylglycerol → CMP + 2 H+ + Diisoheptadecanoylphosphatidylserine | cytosol | 2.7.8.8 | - | -
rxn10232_c: isoheptadecanoyl-phosphatidylserine decarboxylase | 2 H+ + Diisoheptadecanoylphosphatidylserine → CO2 + Diisoheptadecanoylphosphatidylethanolamine | cytosol | 4.1.1.65 | - | -
rxn10238_c: isoheptadecanoyl-phosphatidic acid phosphatase | H2O + 1,2-diisoheptadecanoyl-sn-glycerol 3-phosphate → Phosphate + H+ + 1,2-Diisoheptadecanoyl-sn-glycerol | cytosol | 3.1.3.4 | - | -
rxn10283_c: isoheptadecanoyl-UDP-glucosyltransferase (monoglucosyl) | UDP-glucose + 1,2-Diisoheptadecanoyl-sn-glycerol → UDP + Monoglucosyl-1,2 diisoheptadecanoylglycerol | cytosol | - | - | -
rxn10274_c: isoheptadecanoyl-UDP-glucosyltransferase (diglucosyl) | UDP-glucose + Monoglucosyl-1,2 diisoheptadecanoylglycerol → UDP + Diglucosyl-1,2 diisoheptadecanoylglycerol | cytosol | - | - | -
rxn10292_c: isoheptadecanoyl-lipoteichoic acid synthesis (n=24), linked, unsubstituted | 24 CDPglycerol + Diglucosyl-1,2 diisoheptadecanoylglycerol → 24 CMP + 24 H+ + Isoheptadecanoyllipoteichoic acid (n=24), linked, unsubstituted | cytosol | 2.7.8.12 | - | -
rxn10301_c: isoheptadecanoyl-lipoteichoic acid synthesis (n=24), linked, glucose substituted | 24 UDP-glucose + Isoheptadecanoyllipoteichoic acid (n=24), linked, unsubstituted ⇌ 24 UDP + Isoheptadecanoyllipoteichoic acid (n=24), linked, glucose substituted | cytosol | 2.4.1.52 | 1590_._175_._peg_._2225 or 1590_._175_._peg_._2226 or 1590_._175_._peg_._2227 or 1590_._175_._peg_._2232 | -
rxn10319_c: isoheptadecanoyl-lipoteichoic acid synthesis (n=24), unlinked, D-alanine substituted | 24 ATP + 24 D-Alanine + Isoheptadecanoyllipoteichoic acid (n=24), linked, unsubstituted → 24 PPi + 24 AMP + 48 H+ + Isoheptadecanoyllipoteichoic acid (n=24), linked, D-alanine substituted | cytosol | - | 1590_._175_._peg_._1661 | -
rxn10310_c: isoheptadecanoyl-lipoteichoic acid synthesis (n=24), linked, N-acetylglucosamine substituted | 24 UDP-N-acetylglucosamine + Isoheptadecanoyllipoteichoic acid (n=24), linked, unsubstituted → 24 UDP + Isoheptadecanoyllipoteichoic acid (n=24), linked, N-acetyl-D-glucosamine | cytosol | 2.7.8.- | - | -
rxn10227_c: anteisoheptadecanoyl-CDPdiacylglycerol-serine O-phosphatidyltransferase | L-Serine + CDP-1,2-dianteisoheptadecanoylglycerol → CMP + 2 H+ + Dianteisoheptadecanoylphosphatidylserine | cytosol | 2.7.8.8 | - | -
rxn10233_c: anteisoheptadecanoyl-phosphatidylserine decarboxylase | 2 H+ + Dianteisoheptadecanoylphosphatidylserine → CO2 + Dianteisoheptadecanoylphosphatidylethanolamine | cytosol | 4.1.1.65 | - | -
rxn10239_c: anteisoheptadecanoyl-phosphatidic acid phosphatase | H2O + 1,2-dianteisoheptadecanoyl-sn-glycerol 3-phosphate → Phosphate + H+ + 1,2-Dianteisoheptadecanoyl-sn-glycerol | cytosol | 3.1.3.4 | - | -
rxn10284_c: anteisoheptadecanoyl-UDP-glucosyltransferase (monoglucosyl) | UDP-glucose + 1,2-Dianteisoheptadecanoyl-sn-glycerol → UDP + Monoglucosyl-1,2 dianteisoheptadecanoylglycerol | cytosol | - | - | -
rxn10275_c: anteisoheptadecanoyl-UDP-glucosyltransferase (diglucosyl) | UDP-glucose + Monoglucosyl-1,2 dianteisoheptadecanoylglycerol → UDP + Diglucosyl-1,2 dianteisoheptadecanoylglycerol | cytosol | - | - | -
rxn10293_c: anteisoheptadecanoyl-lipoteichoic acid synthesis (n=24), linked, unsubstituted | 24 CDPglycerol + Diglucosyl-1,2 dianteisoheptadecanoylglycerol → 24 CMP + 24 H+ + Anteisoheptadecanoyllipoteichoic acid (n=24), linked, unsubstituted | cytosol | 2.7.8.12 | - | -
rxn10302_c: anteisoheptadecanoyl-lipoteichoic acid synthesis (n=24), linked, glucose substituted | 24 UDP-glucose + Anteisoheptadecanoyllipoteichoic acid (n=24), linked, unsubstituted ⇌ 24 UDP + Anteisoheptadecanoyllipoteichoic acid (n=24), linked, glucose substituted | cytosol | 2.4.1.52 | 1590_._175_._peg_._2225 or 1590_._175_._peg_._2226 or 1590_._175_._peg_._2227 or 1590_._175_._peg_._2232 | -
rxn10320_c: anteisoheptadecanoyl-lipoteichoic acid synthesis (n=24), unlinked, D-alanine substituted | 24 ATP + 24 D-Alanine + Anteisoheptadecanoyllipoteichoic acid (n=24), linked, unsubstituted → 24 PPi + 24 AMP + 48 H+ + Anteisoheptadecanoyllipoteichoic acid (n=24), linked, D-alanine substituted | cytosol | - | 1590_._175_._peg_._1661 | -
rxn10311_c: anteisoheptadecanoyl-lipoteichoic acid synthesis (n=24), linked, N-acetylglucosamine substituted | 24 UDP-N-acetylglucosamine + Anteisoheptadecanoyllipoteichoic acid (n=24), linked, unsubstituted → 24 UDP + Anteisoheptadecanoyllipoteichoic acid (n=24), linked, N-acetyl-D-glucosamine | cytosol | 2.7.8.- | - | -
rxn05451_c: 12-methyl-tetra-decanoyl-ACP:[acyl-carrier-protein] transferase | CoA + 2 H+ + 12-methyl-tetra-decanoyl-ACP ⇌ fa4coa + ACP | cytosol | 2.3.1.0 | 1590_._175_._peg_._1944 | -
rxn05455_c: 12-methyl-tridecanoyl-ACP:[acyl-carrier-protein] transferase | CoA + 2 H+ + 12-methyl-tridecanoyl-ACP ⇌ fa1coa + ACP | cytosol | 2.3.1.0 | 1590_._175_._peg_._1944 | -
rxn05454_c: 15-methyl-hexa-decanoyl-ACP:[acyl-carrier-protein] transferase | CoA + 2 H+ + 15-methyl-hexa-decanoyl-ACP ⇌ fa11coa + ACP | cytosol | 2.3.1.0 | 1590_._175_._peg_._1944 | -
rxn05456_c: 14-methyl-pentadecanoyl-ACP:[acyl-carrier-protein] transferase | CoA + 2 H+ + 14-methyl-pentadecanoyl-ACP ⇌ fa6coa + ACP | cytosol | 2.3.1.0 | 1590_._175_._peg_._1944 | -
rxn05383_c: 3-methylbutanoyl-CoA:[acyl-carrier-protein] transferase | Isovaleryl-CoA + ACP ⇌ CoA + H+ + isovaleryl-ACP | cytosol | 2.3.1.0 | 1590_._175_._peg_._1944 | -
rxn05384_c: 3-methylbutanoyl-ACP:malonyl-[acyl-carrier-protein] C-acyltransferase (decarboxylating) | Malonyl-acyl-carrierprotein- + isovaleryl-ACP → CO2 + ACP + 5-methyl-3-oxo-hexanoyl-ACP | cytosol | 2.3.1.0 | (1590_._175_._peg_._1946 or 1590_._175_._peg_._2824) and 1590_._175_._peg_._1942 | -
rxn05385_c: 5-methyl-3-oxo-hexanoyl-ACP:NADP+ oxidoreductase | NADPH + H+ + 5-methyl-3-oxo-hexanoyl-ACP → NADP + 5-methyl-3-hydroxy-hexanoyl-ACP | cytosol | 1.1.1.0 | - | -
rxn05386_c: 5-methyl-3-hydroxy-hexanoyl-ACP hydro-lyase | 5-methyl-3-hydroxy-hexanoyl-ACP → H2O + 5-methyl-trans-hex-2-enoyl-ACP | cytosol | 4.2.1.0 | - | -
rxn05439_c: 5-methyl-trans-hex-2-enoyl-ACP:NAD+ oxidoreductase (A-specific) | NADH + H+ + 5-methyl-trans-hex-2-enoyl-ACP → NAD + 5-methyl-hexanoyl-ACP | cytosol | 1.3.1.0 | 1590_._175_._peg_._1936 | -
rxn05388_c: 5-methyl-hexanoyl-ACP:malonyl-[acyl-carrier-protein] C-acyltransferase (decarboxylating) | Malonyl-acyl-carrierprotein- + 5-methyl-hexanoyl-ACP → CO2 + ACP + 7-methyl-3-oxo-octanoyl-ACP | cytosol | 2.3.1.0 | (1590_._175_._peg_._1946 or 1590_._175_._peg_._2824) and 1590_._175_._peg_._1942 | -
rxn05389_c: 7-methyl-3-oxo-octanoyl-ACP:NADP+ oxidoreductase | NADPH + H+ + 7-methyl-3-oxo-octanoyl-ACP → NADP + 7-methyl-3-hydroxy-octanoyl-ACP | cytosol | 1.1.1.0 | - | -
rxn05390_c: 7-methyl-3-hydroxy-octanoyl-ACP hydro-lyase | 7-methyl-3-hydroxy-octanoyl-ACP → H2O + 7-methyl-trans-oct-2-enoyl-ACP | cytosol | 4.2.1.0 | - | -
rxn05440_c: 7-methyl-trans-oct-2-enoyl-ACP:NAD+ oxidoreductase (A-specific) | NADH + H+ + 7-methyl-trans-oct-2-enoyl-ACP → NAD + 7-methyl-octanoyl-ACP | cytosol | 1.3.1.0 | 1590_._175_._peg_._1936 | -
rxn05392_c: 7-methyl-octanoyl-ACP:malonyl-[acyl-carrier-protein] C-acyltransferase (decarboxylating) | Malonyl-acyl-carrierprotein- + 7-methyl-octanoyl-ACP → CO2 + ACP + 9-methyl-3-oxo-decanoyl-ACP | cytosol | 2.3.1.0 | (1590_._175_._peg_._1946 or 1590_._175_._peg_._2824) and 1590_._175_._peg_._1942 | -
rxn05393_c: 9-methyl-3-oxo-decanoyl-ACP:NADP+ oxidoreductase | NADPH + H+ + 9-methyl-3-oxo-decanoyl-ACP → NADP + 9-methyl-3-hydroxy-decanoyl-ACP | cytosol | 1.1.1.0 | - | -
rxn05394_c: 9-methyl-3-hydroxy-decanoyl-ACP hydro-lyase | 9-methyl-3-hydroxy-decanoyl-ACP → H2O + 9-methyl-trans-dec-2-enoyl-ACP | cytosol | 4.2.1.0 | - | -
rxn05441_c: 9-methyl-trans-dec-2-enoyl-ACP:NAD+ oxidoreductase (A-specific) | NADH + H+ + 9-methyl-trans-dec-2-enoyl-ACP → NAD + 9-methyl-decanoyl-ACP | cytosol | 1.3.1.0 | 1590_._175_._peg_._1936 | -
rxn05396_c: 9-methyl-decanoyl-ACP:malonyl-[acyl-carrier-protein] C-acyltransferase (decarboxylating) | Malonyl-acyl-carrierprotein- + 9-methyl-decanoyl-ACP → CO2 + ACP + 11-methyl-3-oxo-dodecanoyl-ACP | cytosol | 2.3.1.0 | (1590_._175_._peg_._1946 or 1590_._175_._peg_._2824) and 1590_._175_._peg_._1942 | -
rxn05397_c: 11-methyl-3-oxo-dodecanoyl-ACP:NADP+ oxidoreductase | NADPH + H+ + 11-methyl-3-oxo-dodecanoyl-ACP → NADP + 11-methyl-3-hydroxy-dodecanoyl-ACP | cytosol | 1.1.1.0 | - | -
rxn05398_c: 11-methyl-3-hydroxy-dodecanoyl-ACP hydro-lyase | 11-methyl-3-hydroxy-dodecanoyl-ACP → H2O + 11-methyl-trans-dodec-2-enoyl-ACP | cytosol | 4.2.1.0 | - | -
rxn05442_c: 11-methyl-trans-dodec-2-enoyl-ACP:NAD+ oxidoreductase (A-specific) | NADH + H+ + 11-methyl-trans-dodec-2-enoyl-ACP → NAD + 11-methyl-dodecanoyl-ACP | cytosol | 1.3.1.0 | 1590_._175_._peg_._1936 | -
rxn05400_c: 11-methyl-dodecanoyl-ACP:malonyl-[acyl-carrier-protein] C-acyltransferase (decarboxylating) | Malonyl-acyl-carrierprotein- + 11-methyl-dodecanoyl-ACP → CO2 + ACP + 13-methyl-3-oxo-tetra-decanoyl-ACP | cytosol | 2.3.1.0 | (1590_._175_._peg_._1946 or 1590_._175_._peg_._2824) and 1590_._175_._peg_._1942 | -
rxn05401_c: 13-methyl-3-oxo-tetra-decanoyl-ACP:NADP+ oxidoreductase | NADPH + H+ + 13-methyl-3-oxo-tetra-decanoyl-ACP → NADP + 13-methyl-3-hydroxy-tetra-decanoyl-ACP | cytosol | 1.1.1.0 | - | -
rxn05402_c: 13-methyl-3-hydroxy-tetra-decanoyl-ACP hydro-lyase | 13-methyl-3-hydroxy-tetra-decanoyl-ACP → H2O + 13-methyl-trans-tetra-dec-2-enoyl-ACP | cytosol | 4.2.1.0 | - | -
rxn05443_c: 13-methyl-trans-tetra-dec-2-enoyl-ACP:NAD+ oxidoreductase (A-specific) | NADH + H+ + 13-methyl-trans-tetra-dec-2-enoyl-ACP → NAD + 13-methyl-tetra-decanoyl-ACP | cytosol | 1.3.1.0 | 1590_._175_._peg_._1936 | -
rxn05404_c: 13-methyl-tetra-decanoyl-ACP:malonyl-[acyl-carrier-protein] C-acyltransferase (decarboxylating) | Malonyl-acyl-carrierprotein- + 13-methyl-tetra-decanoyl-ACP → CO2 + ACP + 15-methyl-3-oxo-hexa-decanoyl-ACP | cytosol | 2.3.1.0 | (1590_._175_._peg_._1946 or 1590_._175_._peg_._2824) and 1590_._175_._peg_._1942 | -
rxn05405_c: 15-methyl-3-oxo-hexa-decanoyl-ACP:NADP+ oxidoreductase | NADPH + H+ + 15-methyl-3-oxo-hexa-decanoyl-ACP → NADP + 15-methyl-3-hydroxy-hexa-decanoyl-ACP | cytosol | 1.1.1.0 | - | -
rxn05406_c: 15-methyl-3-hydroxy-hexa-decanoyl-ACP hydro-lyase | 15-methyl-3-hydroxy-hexa-decanoyl-ACP → H2O + 15-methyl-trans-hexa-dec-2-enoyl-ACP | cytosol | 4.2.1.0 | - | -
rxn05444_c: 15-methyl-trans-hexa-dec-2-enoyl-ACP:NAD+ oxidoreductase (A-specific) | NADH + H+ + 15-methyl-trans-hexa-dec-2-enoyl-ACP → NAD + 15-methyl-hexa-decanoyl-ACP | cytosol | 1.3.1.0 | 1590_._175_._peg_._1936 | -
rxn05360_c: 4-methyl-3-oxo-hexanoyl-ACP:NADP+ oxidoreductase | NADPH + H+ + 4-methyl-3-oxo-hexanoyl-ACP → NADP + 4-methyl-3-hydroxy-hexanoyl-ACP | cytosol | 1.1.1.0 | - | -
rxn05361_c: 4-methyl-3-hydroxy-hexanoyl-ACP hydro-lyase | 4-methyl-3-hydroxy-hexanoyl-ACP → H2O + 4-methyl-trans-hex-2-enoyl-ACP | cytosol | 4.2.1.0 | - | -
rxn05433_c: 4-methyl-trans-hex-2-enoyl-ACP:NAD+ oxidoreductase (A-specific) | NADH + H+ + 4-methyl-trans-hex-2-enoyl-ACP → NAD + 4-methyl-hexanoyl-ACP | cytosol | 1.3.1.0 | 1590_._175_._peg_._1936 | -
rxn05363_c: 4-methyl-hexanoyl-ACP:malonyl-[acyl-carrier-protein] C-acyltransferase (decarboxylating) | Malonyl-acyl-carrierprotein- + 4-methyl-hexanoyl-ACP → CO2 + ACP + 6-methyl-3-oxo-octanoyl-ACP | cytosol | 2.3.1.0 | (1590_._175_._peg_._1946 or 1590_._175_._peg_._2824) and 1590_._175_._peg_._1942 | -
rxn05364_c: 6-methyl-3-oxo-octanoyl-ACP:NADP+ oxidoreductase | NADPH + H+ + 6-methyl-3-oxo-octanoyl-ACP → NADP + 6-methyl-3-hydroxy-octanoyl-ACP | cytosol | 1.1.1.0 | - | -
rxn05365_c: 6-methyl-3-hydroxy-octanoyl-ACP hydro-lyase | 6-methyl-3-hydroxy-octanoyl-ACP → H2O + 6-methyl-trans-oct-2-enoyl-ACP | cytosol | 4.2.1.0 | - | -
rxn05434_c: 6-methyl-trans-oct-2-enoyl-ACP:NAD+ oxidoreductase (A-specific) | NADH + H+ + 6-methyl-trans-oct-2-enoyl-ACP → NAD + 6-methyl-octanoyl-ACP | cytosol | 1.3.1.0 | 1590_._175_._peg_._1936 | -
rxn05367_c: 6-methyl-octanoyl-ACP:malonyl-[acyl-carrier-protein] C-acyltransferase (decarboxylating) | Malonyl-acyl-carrierprotein- + 6-methyl-octanoyl-ACP → CO2 + ACP + 8-methyl-3-oxo-decanoyl-ACP | cytosol | 2.3.1.0 | (1590_._175_._peg_._1946 or 1590_._175_._peg_._2824) and 1590_._175_._peg_._1942 | -
rxn05368_c: 8-methyl-3-oxo-decanoyl-ACP:NADP+ oxidoreductase | NADPH + H+ + 8-methyl-3-oxo-decanoyl-ACP → NADP + 8-methyl-3-hydroxy-decanoyl-ACP | cytosol | 1.1.1.0 | - | -
rxn05369_c: 8-methyl-3-hydroxy-decanoyl-ACP hydro-lyase | 8-methyl-3-hydroxy-decanoyl-ACP → H2O + 8-methyl-trans-dec-2-enoyl-ACP | cytosol | 4.2.1.0 | - | -
rxn05435_c: 8-methyl-trans-dec-2-enoyl-ACP:NAD+ oxidoreductase (A-specific) | NADH + H+ + 8-methyl-trans-dec-2-enoyl-ACP → NAD + 8-methyl-decanoyl-ACP | cytosol | 1.3.1.0 | 1590_._175_._peg_._1936 | -
rxn05371_c: 8-methyl-decanoyl-ACP:malonyl-[acyl-carrier-protein] C-acyltransferase (decarboxylating) | Malonyl-acyl-carrierprotein- + 8-methyl-decanoyl-ACP → CO2 + ACP + 10-methyl-3-oxo-dodecanoyl-ACP | cytosol | 2.3.1.0 | (1590_._175_._peg_._1946 or 1590_._175_._peg_._2824) and 1590_._175_._peg_._1942 | -
rxn05372_c: 10-methyl-3-oxo-dodecanoyl-ACP:NADP+ oxidoreductase | NADPH + H+ + 10-methyl-3-oxo-dodecanoyl-ACP → NADP + 10-methyl-3-hydroxy-dodecanoyl-ACP | cytosol | 1.1.1.0 | - | -
rxn05373_c: 10-methyl-3-hydroxy-dodecanoyl-ACP hydro-lyase | 10-methyl-3-hydroxy-dodecanoyl-ACP → H2O + 10-methyl-trans-dodec-2-enoyl-ACP | cytosol | 4.2.1.0 | - | -
rxn05436_c: 10-methyl-trans-dodec-2-enoyl-ACP:NAD+ oxidoreductase (A-specific) | NADH + H+ + 10-methyl-trans-dodec-2-enoyl-ACP → NAD + 10-methyl-dodecanoyl-ACP | cytosol | 1.3.1.0 | 1590_._175_._peg_._1936 | -
rxn05375_c: 10-methyl-dodecanoyl-ACP:malonyl-[acyl-carrier-protein] C-acyltransferase (decarboxylating) | Malonyl-acyl-carrierprotein- + 10-methyl-dodecanoyl-ACP → CO2 + ACP + 12-methyl-3-oxo-tetra-decanoyl-ACP | cytosol | 2.3.1.0 | (1590_._175_._peg_._1946 or 1590_._175_._peg_._2824) and 1590_._175_._peg_._1942 | -
rxn05376_c: 12-methyl-3-oxo-tetra-decanoyl-ACP:NADP+ oxidoreductase | NADPH + H+ + 12-methyl-3-oxo-tetra-decanoyl-ACP → NADP + 12-methyl-3-hydroxy-tetra-decanoyl-ACP | cytosol | 1.1.1.0 | - | -
rxn05377_c: 12-methyl-3-hydroxy-tetra-decanoyl-ACP hydro-lyase | 12-methyl-3-hydroxy-tetra-decanoyl-ACP → H2O + 12-methyl-trans-tetra-dec-2-enoyl-ACP | cytosol | 4.2.1.0 | - | -